Biosynthesis of siderophore group nonribosomal peptides in Capnocytophaga canimorsus (strain 5)
Subsystem of Path2Models BMID000000140855, a genome-scale metabolic model of Capnocytophaga canimorsus (strain 5). It holds 1 reaction and 2 genes.
The model assigns no subsystems; reactions are grouped by the KEGG pathway of their KEGG reaction, so a group may be only a fragment of its pathway. Arrows are two-way because the pipeline did not curate directions.

1. chorismate hydroxymutase, EC 5.4.4.2, 5.4.99.6
   chorismate(2-) <-> isochorismate(2-)  (intracellular)
   Genes: Ccan_06880 or MetaCyc_GH4O_706_MONOMER
   KEGG R01717